Fatty acid ester pathway in Saccharomyces cerevisiae S288C
Subsystem of Model Exported from COBRA Toolbox (hongzhonglu/yeast_GEM_multi_omics_analysis), a genome-scale metabolic model of Saccharomyces cerevisiae S288C. It holds 30 reactions and 23 genes.

1. alcohol acyltransferase (hexanoyl-CoA) (r_4629)
   ethanol + hexanoyl-CoA ⇌ CoA + ethyl hexanoate  (cytoplasm)
   Genes: EHT1 [YBR177C] or EEB1 [YPL095C]
   Note: added for FA ester pathways (PR #190)

2. alcohol acyltransferase (octanoyl-CoA) (r_4630)
   ethanol + octanoyl-CoA ⇌ CoA + ethyl octanoate  (cytoplasm)
   Genes: EHT1 [YBR177C] or EEB1 [YPL095C]
   Note: added for FA ester pathways (PR #190)

3. alcohol acyltransferase (butyryl-CoA) (r_4631)
   ethanol + butanoyl-CoA ⇌ CoA + ethyl butanoate  (cytoplasm)
   Genes: EHT1 [YBR177C] or EEB1 [YPL095C]
   Note: added for FA ester pathways (PR #190)

4. alcohol acyltransferase (decanoyl-CoA) (r_4633)
   ethanol + decanoyl-CoA ⇌ CoA + ethyl decanoate  (cytoplasm)
   Genes: EHT1 [YBR177C] or EEB1 [YPL095C]
   Note: added for FA ester pathways (PR #190)

5. pyruvate decarboxylase (aldedyde-forming) (r_4651)
   2-oxobutanoate + H+ → CO2 + propanal  (cytoplasm)
   Genes: PDC6 [YGR087C] or PDC1 [YLR044C] or PDC5 [YLR134W]
   Note: added for FA ester pathways (PR #190)

6. aldehyde dehydrogenase (1-propanol, NAD) (r_4652)
   H+ + NADH + propanal → NAD + propanol  (cytoplasm)
   Genes: ADH5 [YBR145W] or SFA1 [YDL168W] or ADH1 [YOL086C]
   Note: added for FA ester pathways (PR #190)

7. aldehyde dehydrogenase (1-propanol, NADP) (r_4654)
   H+ + NADPH + propanal → NADP(+) + propanol  (cytoplasm)
   Genes: ADH7 [YCR105W] or YPR1 [YDR368W] or ADH6 [YMR318C]
   Note: added for FA ester pathways (PR #190)

8. aldehyde dehydrogenase (r_4678)
   H2O + NAD + propanal ⇌ H+ + NADH + propionate  (cytoplasm)
   Genes: ALD2 [YMR170C] or ALD3 [YMR169C] or ALD4 [YOR374W]
   Note: added for FA ester pathways (PR #190)

9. aldehyde dehydrogenase (1-propanol, NAD) (r_4653)
   H+ + NADH + propanal → NAD + propanol  (cytoplasm)
   Genes: ADH4 [YGL256W] or ADH3 [YMR083W]
   Note: added for FA ester pathways (PR #190)

10. 2-oxo acid decarboxylase (r_4660)
   4-methylthio-2-oxobutanoate + H+ ⇌ CO2 + methional  (cytoplasm)
   Genes: ARO9 [YHR137W]
   Note: added for FA ester pathways (PR #190)

11. aldehyde dehydrogenase (methionol, NAD) (r_4661)
   H+ + NADH + methional → NAD + methionol  (cytoplasm)
   Genes: ADH5 [YBR145W] or SFA1 [YDL168W] or ADH1 [YOL086C]
   Note: added for FA ester pathways (PR #190)

12. aldehyde dehydrogenase (methionol, NADP) (r_4663)
   H+ + NADPH + methional → NADP(+) + methionol  (cytoplasm)
   Genes: ADH7 [YCR105W] or YPR1 [YDR368W] or ADH6 [YMR318C]
   Note: added for FA ester pathways (PR #190)

13. aldehyde dehydrogenase (methionol, NAD) (r_4662)
   H+ + NADH + methional → NAD + methionol  (cytoplasm)
   Genes: ADH4 [YGL256W] or ADH3 [YMR083W]
   Note: added for FA ester pathways (PR #190)

14. pyruvate decarboxylase (hydroxy-phenyl) (r_4669)
   3-(4-hydroxyphenyl)pyruvate + H+ → CO2 + (4-hydroxyphenyl)acetaldehyde  (cytoplasm)
   Genes: PDC6 [YGR087C] or PDC1 [YLR044C] or PDC5 [YLR134W]
   Note: added for FA ester pathways (PR #190)

15. aldehyde dehydrogenase (tyrosol, NAD) (r_4670)
   H+ + NADH + (4-hydroxyphenyl)acetaldehyde → NAD + tyrosol  (cytoplasm)
   Genes: ADH5 [YBR145W] or SFA1 [YDL168W] or ADH1 [YOL086C]
   Note: added for FA ester pathways (PR #190)

16. aldehyde dehydrogenase (tyrosol, NADP) (r_4672)
   H+ + NADPH + (4-hydroxyphenyl)acetaldehyde → NADP(+) + tyrosol  (cytoplasm)
   Genes: ADH7 [YCR105W] or YPR1 [YDR368W] or ADH6 [YMR318C]
   Note: added for FA ester pathways (PR #190)

17. aldehyde dehydrogenase (tyrosol, NAD) (r_4671)
   H+ + NADH + (4-hydroxyphenyl)acetaldehyde → NAD + tyrosol  (cytoplasm)
   Genes: ADH4 [YGL256W] or ADH3 [YMR083W]
   Note: added for FA ester pathways (PR #190)

18. short-chain-fatty-acid-CoA ligase (propionate) (r_4679)
   ATP + CoA + propionate ⇌ AMP + diphosphate + propionyl-CoA  (cytoplasm)
   Genes: FAA1 [YOR317W] or FAA2 [YER015W] or FAA3 [YIL009W] or FAA4 [YMR246W]
   Note: added for FA ester pathways (PR #190)

19. alcohol acyltransferase (propionyl-CoA) (r_4680)
   ethanol + propionyl-CoA ⇌ CoA + ethyl propionate  (cytoplasm)
   Genes: EHT1 [YBR177C] or EEB1 [YPL095C]
   Note: added for FA ester pathways (PR #190)

20. ethyl-(2S)-lactate esterase, c (r_4711)
   (S)-lactate + ethanol + H+ ⇌ H2O + ethyl (2S)-lactate  (cytoplasm)
   Genes: IAH1 [YOR126C]
   Note: Volatile esters and polyphosphate curation (PR #337)

21. ethyl-(2R)-lactate esterase, c (r_4712)
   (R)-lactate + ethanol + H+ ⇌ H2O + ethyl (2R)-lactate  (cytoplasm)
   Genes: IAH1 [YOR126C]
   Note: Volatile esters and polyphosphate curation (PR #337)

22. diethyl-succinate esterase, c (r_4713)
   2 ethanol + 2 H+ + succinate ⇌ 2 H2O + diethyl succinate  (cytoplasm)
   Genes: IAH1 [YOR126C]
   Note: Volatile esters and polyphosphate curation (PR #337)

23. monoethyl-succinate esterase, c (r_4714)
   ethanol + H+ + succinate ⇌ H2O + monoethyl succinate  (cytoplasm)
   Genes: IAH1 [YOR126C]
   Note: Volatile esters and polyphosphate curation (PR #337)

24. ethyl-benzoate esterase, c (r_4715)
   ethanol + H+ + Benzoate ⇌ H2O + ethyl benzoate  (cytoplasm)
   Genes: IAH1 [YOR126C]
   Note: Volatile esters and polyphosphate curation (PR #337)

25. ethyl-pyruvate esterase, c (r_4716)
   ethanol + H+ + pyruvate ⇌ H2O + ethyl pyruvate  (cytoplasm)
   Genes: IAH1 [YOR126C]
   Note: Volatile esters and polyphosphate curation (PR #337)

26. benzyl-acetate esterase, c (r_4717)
   acetate + H+ + benzyl alcohol ⇌ H2O + benzyl acetate  (cytoplasm)
   Genes: IAH1 [YOR126C]
   Note: Volatile esters and polyphosphate curation (PR #337)

27. isobutyraldehyde dehydrogenase, c (r_4718)
   H2O + isobutyraldehyde + NAD ⇌ 2 H+ + NADH + isobutyrate  (cytoplasm)
   Genes: ALD4 [YOR374W] or ALD6 [YPL061W]
   Note: Volatile esters and polyphosphate curation (PR #337)

28. ethyl-isobutyrate esterase, c (r_4720)
   ethanol + H+ + isobutyrate ⇌ H2O + ethyl isobutyrate  (cytoplasm)
   Genes: IAH1 [YOR126C]
   Note: Volatile esters and polyphosphate curation (PR #337)

29. 2-methylbutanal dehydrogenase, c (r_4719)
   2-methylbutanal + H2O + NAD ⇌ 2 H+ + NADH + 2-methylbutyrate  (cytoplasm)
   Genes: ALD4 [YOR374W] or ALD6 [YPL061W]
   Note: Volatile esters and polyphosphate curation (PR #337)

30. ethyl-2-methylbutyrate esterase, c (r_4721)
   ethanol + H+ + 2-methylbutyrate ⇌ H2O + ethyl 2-methylbutyrate  (cytoplasm)
   Genes: IAH1 [YOR126C]
   Note: Volatile esters and polyphosphate curation (PR #337)

Genes: EHT1, EEB1, PDC6, PDC1, PDC5, ADH5, SFA1, ADH1, ADH4, ADH3, ADH7, YPR1, ADH6, ARO9, ALD2, ALD3, ALD4, FAA1, FAA2, FAA3, FAA4, IAH1, ALD6